Pyrimidine metabolism in Limosilactobacillus fermentum IFO 3956
Subsystem of Lactobacillus fermentum IFO 3956 (Tjmoutinho/Lactobacillus), a genome-scale metabolic model of Limosilactobacillus fermentum IFO 3956. It holds 42 reactions and 42 genes.
The model file names no subsystems; reactions are grouped by the subsystem or pathway that their identifiers have in BiGG, VMH, KEGG or MetaCyc, so a group may be only a fragment of its pathway.

1. ATP:CMP phosphotransferase (rxn00364_c), EC 2.7.4.14, 2.7.4.25
   ATP + CMP + H+ ⇌ ADP + CDP  (cytosol)
   Genes: 334390_._5_._peg_._965

2. 2'-Deoxycytidine diphosphate:oxidized-thioredoxin 2'-oxidoreductase (rxn06076_c), EC 1.17.4.1
   CDP + trdrd → H2O + dCDP + trdox  (cytosol)
   Genes: (334390_._5_._peg_._1846 or 334390_._5_._peg_._1847 or 334390_._5_._peg_._310) and (334390_._5_._peg_._1848 or 334390_._5_._peg_._311) and (334390_._5_._peg_._1849 or 334390_._5_._peg_._1935)

3. ATP:dCDP phosphotransferase (rxn01673_c), EC 2.7.4.6
   ATP + dCDP ⇌ ADP + dCTP  (cytosol)
   Genes: 334390_._5_._peg_._1114

4. ATP:dCMP phosphotransferase (rxn01219_c), EC 2.7.4.14, 2.7.4.25
   ATP + H+ + dCMP ⇌ ADP + dCDP  (cytosol)
   Genes: 334390_._5_._peg_._965

5. NADPH:oxidized-thioredoxin oxidoreductase (rxn05289_c), EC 1.6.4.5, 1.8.1.9
   NADPH + H+ + trdox ⇌ NADP + trdrd  (cytosol)
   Genes: 334390_._5_._peg_._1878 or 334390_._5_._peg_._376 or 334390_._5_._peg_._377

6. 2'-Deoxyuridine 5'-triphosphate:oxydized-thioredoxin 2'-oxidoreductase (rxn05235_c), EC 1.17.4.2
   CTP + trdrd → H2O + dCTP + trdox  (cytosol)
   Genes: 334390_._5_._peg_._1501

7. 2'-Deoxyuridine 5'-triphosphate:oxydized-thioredoxin 2'-oxidoreductase (rxn05236_c), EC 1.17.4.2
   UTP + trdrd → H2O + dUTP + trdox  (cytosol)
   Genes: 334390_._5_._peg_._1501

8. ATP:dUDP phosphotransferase (rxn01678_c), EC 2.7.4.6
   ATP + dUDP ⇌ ADP + dUTP  (cytosol)
   Genes: 334390_._5_._peg_._1114

9. dUTP nucleotidohydrolase (rxn01519_c), EC 3.6.1.19, 3.6.1.23
   H2O + dUTP → PPi + 2 H+ + dUMP  (cytosol)
   Genes: 334390_._5_._peg_._287 or 334390_._5_._peg_._1683

10. ATP:deoxyuridine 5'-phosphotransferase (rxn01518_c), EC 2.7.1.21
   ATP + Deoxyuridine ⇌ ADP + H+ + dUMP  (cytosol)
   Genes: 334390_._5_._peg_._465

11. ATP:dUMP phosphotransferase (rxn01517_c), EC 2.7.4.4, 2.7.4.9
   ATP + H+ + dUMP ⇌ ADP + dUDP  (cytosol)
   Genes: 334390_._5_._peg_._1378

12. 5,10-Methylenetetrahydrofolate:dUMP C-methyltransferase (rxn01520_c), EC 2.1.1.45
   5-10-Methylenetetrahydrofolate + dUMP → dTMP + Dihydrofolate  (cytosol)
   Genes: 334390_._5_._peg_._973

13. ATP:thymidine 5'-phosphotransferase (rxn01143_c), EC 2.7.1.21
   ATP + Thymidine ⇌ ADP + H+ + dTMP  (cytosol)
   Genes: 334390_._5_._peg_._465

14. ATP:dTMP phosphotransferase (rxn01513_c), EC 2.7.4.12, 2.7.4.13, 2.7.4.9
   ATP + H+ + dTMP ⇌ ADP + dTDP  (cytosol)
   Genes: 334390_._5_._peg_._318

15. ATP:dTDP phosphotransferase (rxn01512_c), EC 2.7.4.6
   ATP + dTDP ⇌ ADP + TTP  (cytosol)
   Genes: 334390_._5_._peg_._1114

16. 2'-Deoxyuridine 5'-diphosphate:oxidized-thioredoxin 2'-oxidoreductase (rxn06075_c), EC 1.17.4.1
   UDP + trdrd → H2O + dUDP + trdox  (cytosol)
   Genes: (334390_._5_._peg_._1846 or 334390_._5_._peg_._1847 or 334390_._5_._peg_._310) and (334390_._5_._peg_._1848 or 334390_._5_._peg_._311) and (334390_._5_._peg_._1849 or 334390_._5_._peg_._1935)

17. ATP:CDP phosphotransferase (rxn00409_c), EC 2.7.4.6
   ATP + CDP ⇌ ADP + CTP  (cytosol)
   Genes: 334390_._5_._peg_._1114

18. UTP:ammonia ligase(ADP-forming) (rxn00410_c), EC 6.3.4.2
   ATP + NH3 + UTP ⇌ ADP + Phosphate + CTP + 2 H+  (cytosol)
   Genes: 334390_._5_._peg_._221 or 334390_._5_._peg_._1786

19. Cytosine aminohydrolase (rxn00717_c), EC 3.5.4.1
   H2O + H+ + Cytosine → NH3 + Uracil  (cytosol)
   Genes: 334390_._5_._peg_._998

20. 5,6-Dihydrouracil:NAD+ oxidoreductase (rxn00719_c), EC 1.3.1.1
   NAD + Hydrouracil ⇌ NADH + H+ + Uracil  (cytosol)
   Genes: 334390_._5_._peg_._1222

21. uracil hydro-lyase (adding D-ribose 5-phosphate;pseudouridine-5'-phosphate-forming) (rxn00776_c), EC 3.2.-.-, 4.2.1.70
   Uracil + ribose-5-phosphate → H2O + Pseudouridine 5'-phosphate  (cytosol)
   Genes: 334390_._5_._peg_._1285 and 334390_._5_._peg_._960

22. UMP:diphosphate phospho-alpha-D-ribosyltransferase (rxn00711_c), EC 2.4.2.9
   Uracil + PRPP → PPi + H+ + UMP  (cytosol)
   Genes: 334390_._5_._peg_._47 and 334390_._5_._peg_._470

23. GTP:uridine 5'-phosphotransferase (rxn00713_c), EC 2.7.1.48
   GTP + Uridine ⇌ GDP + H+ + UMP  (cytosol)
   Genes: 334390_._5_._peg_._1410

24. ATP:UMP phosphotransferase (rxn00119_c), EC 2.7.4.14, 2.7.4.22, 2.7.4.4
   ATP + H+ + UMP ⇌ ADP + UDP  (cytosol)
   Genes: 334390_._5_._peg_._1640 or 334390_._5_._peg_._1378

25. ATP:uridine 5'-phosphotransferase (rxn00709_c), EC 2.7.1.48
   ATP + Uridine ⇌ ADP + H+ + UMP  (cytosol)
   Genes: 334390_._5_._peg_._1410

26. ITP:uridine 5'-phosphotransferase (rxn00715_c), EC 2.7.1.48
   ITP + Uridine ⇌ H+ + IDP + UMP  (cytosol)
   Genes: 334390_._5_._peg_._1410

27. ITP:cytidine 5'-phosphotransferase (rxn00707_c), EC 2.7.1.48
   ITP + Cytidine ⇌ CMP + H+ + IDP  (cytosol)
   Genes: 334390_._5_._peg_._965

28. dCMP aminohydrolase (rxn01217_c), EC 3.5.4.12
   H2O + H+ + dCMP → NH3 + dUMP  (cytosol)
   Genes: 334390_._5_._peg_._655

29. Orotidine-5'-phosphate:diphosphate phospho-alpha-D-ribosyl-transferase (rxn01362_c), EC 2.4.2.10
   PRPP + Orotate → PPi + H+ + Orotidylic acid  (cytosol)
   Genes: 334390_._5_._peg_._49 or 334390_._5_._peg_._134

30. orotidine-5'-phosphate carboxy-lyase (UMP-forming) (rxn00710_c), EC 4.1.1.23
   H+ + Orotidylic acid → CO2 + UMP  (cytosol)
   Genes: 334390_._5_._peg_._48

31. (S)-Dihydroorotate amidohydrolase (rxn01465_c), EC 3.5.2.3
   H2O + S-Dihydroorotate ⇌ H+ + N-Carbamoyl-L-aspartate  (cytosol)
   Genes: 334390_._5_._peg_._1328

32. GTP:cytidine 5'-phosphotransferase (rxn00369_c), EC 2.7.1.-, 2.7.1.48
   GTP + Cytidine ⇌ GDP + CMP + H+  (cytosol)
   Genes: 334390_._5_._peg_._1410

33. 5-Methylcytosine aminohydrolase (rxn01025_c), EC 3.5.4.1
   H2O + H+ + 5-Methylcytosine → NH3 + Thymine  (cytosol)
   Genes: 334390_._5_._peg_._998

34. 5,6-Dihydrothymine:NAD+ oxidoreductase (rxn01027_c), EC 1.3.1.1
   NAD + Dihydrothymine ⇌ NADH + H+ + Thymine  (cytosol)
   Genes: 334390_._5_._peg_._1222

35. hydrogen-carbonate:L-glutamine amido-ligase (ADP-forming, carbamate-phosphorylating) (rxn00414_c), EC 6.3.5.5
   H2O + 2 ATP + L-Glutamine + H2CO3 → 2 ADP + Phosphate + L-Glutamate + 2 H+ + Carbamoylphosphate  (cytosol)
   Genes: (334390_._5_._peg_._1283 or 334390_._5_._peg_._1326 or 334390_._5_._peg_._790) and (334390_._5_._peg_._1284 or 334390_._5_._peg_._1327 or 334390_._5_._peg_._789)

36. Carbamoyl-phosphate:L-aspartate carbamoyltransferase (rxn01018_c), EC 2.1.3.2
   L-Aspartate + Carbamoylphosphate → Phosphate + H+ + N-Carbamoyl-L-aspartate  (cytosol)
   Genes: 334390_._5_._peg_._1329

37. ATP:cytidine 5'-phosphotransferase (rxn00365_c), EC 2.7.1.-, 2.7.1.213, 2.7.1.48
   ATP + Cytidine ⇌ ADP + CMP + H+  (cytosol)
   Genes: 334390_._5_._peg_._1410

38. Deoxycytidine aminohydrolase (rxn01800_c), EC 3.5.4.14, 3.5.4.5
   H2O + H+ + Deoxycytidine → NH3 + Deoxyuridine  (cytosol)
   Genes: 334390_._5_._peg_._1386

39. Cytidine aminohydrolase (rxn01368_c), EC 3.5.4.5
   H2O + H+ + Cytidine → NH3 + Uridine  (cytosol)
   Genes: 334390_._5_._peg_._1386

40. ATP:UDP phosphotransferase (rxn00117_c), EC 2.7.4.6
   ATP + UDP ⇌ ADP + UTP  (cytosol)
   Genes: 334390_._5_._peg_._1114

41. UTP:L-glutamine amido-ligase (ADP-forming) (rxn00412_c), EC 6.3.4.2
   H2O + ATP + L-Glutamine + UTP → ADP + Phosphate + L-Glutamate + CTP + 2 H+  (cytosol)
   Genes: 334390_._5_._peg_._221 or 334390_._5_._peg_._1786

42. UTP:cytidine 5'-phosphotransferase (rxn00368_c), EC 2.7.1.48
   UTP + Cytidine ⇌ UDP + CMP + H+  (cytosol)
   Genes: 334390_._5_._peg_._1410

Genes: 334390_._5_._peg_._965, 334390_._5_._peg_._1114, 334390_._5_._peg_._1501, 334390_._5_._peg_._48, 334390_._5_._peg_._998, 334390_._5_._peg_._655, 334390_._5_._peg_._49, 334390_._5_._peg_._134, 334390_._5_._peg_._1328, 334390_._5_._peg_._1410, 334390_._5_._peg_._465, 334390_._5_._peg_._1222, 334390_._5_._peg_._1285, 334390_._5_._peg_._960, 334390_._5_._peg_._47, 334390_._5_._peg_._470, 334390_._5_._peg_._221, 334390_._5_._peg_._1786, 334390_._5_._peg_._1329, 334390_._5_._peg_._1283, 334390_._5_._peg_._1326, 334390_._5_._peg_._790, 334390_._5_._peg_._1284, 334390_._5_._peg_._1327, 334390_._5_._peg_._789, 334390_._5_._peg_._1378, 334390_._5_._peg_._1386, 334390_._5_._peg_._1846, 334390_._5_._peg_._1847, 334390_._5_._peg_._310, 334390_._5_._peg_._1848, 334390_._5_._peg_._311, 334390_._5_._peg_._1849, 334390_._5_._peg_._1935, 334390_._5_._peg_._1640, 334390_._5_._peg_._287, 334390_._5_._peg_._1683, 334390_._5_._peg_._318, 334390_._5_._peg_._1878, 334390_._5_._peg_._376, 334390_._5_._peg_._377, 334390_._5_._peg_._973